Gut microbiome atlas model msp_0405: Glycine, serine and threonine metabolism
Organism: Ruminococcus sp. CAG:403 (metagenomic species pangenome msp_0405)
16 reactions.
The model file names no subsystems; reactions are grouped by the subsystem or pathway that their identifiers have in BiGG, VMH, KEGG or MetaCyc, so a group may be only a fragment of its pathway.

reaction | equation | compartment | EC | gene rule | PMID
rxn00337: ATP:L-aspartate 4-phosphotransferase | ATP + L-Aspartate + H+ <-> ADP + 4-Phospho-L-aspartate | cytosol | 2.7.2.4 | - | -
rxn01643: L-Aspartate-4-semialdehyde:NADP+ oxidoreductase (phosphorylating) | NADP + Phosphate + L-Aspartate4-semialdehyde <-> NADPH + 4-Phospho-L-aspartate | cytosol | 1.2.1.11 | - | -
rxn00420: L-O-Phosphoserine phosphohydrolase | H2O + phosphoserine -> Phosphate + L-Serine + H+ | cytosol | 3.1.3.3 | - | -
rxn00165: L-serine ammonia-lyase | L-Serine -> NH3 + Pyruvate | cytosol | 4.2.1.13, 4.3.1.15, 4.3.1.17, 4.3.1.19 | - | -
rxn00692: 5,10-Methylenetetrahydrofolate:glycine hydroxymethyltransferase | H2O + Glycine + 5-10-Methylenetetrahydrofolate <-> L-Serine + Tetrahydrofolate | cytosol | 2.1.2.1 | - | -
rxn01964: L-Serine hydro-lyase (adding indoleglycerol-phosphate) | L-Serine + Indoleglycerol phosphate -> H2O + L-Tryptophan + Glyceraldehyde3-phosphate | cytosol | 4.2.1.20 | - | -
rxn00433: Sarcosine:oxygen oxidoreductase (demethylating) | H2O + O2 + Sarcosine -> H2O2 + Glycine + Formaldehyde | cytosol | 1.5.3.1 | - | -
rxn00275: Glycine:2-oxoglutarate aminotransferase | 2-Oxoglutarate + Glycine <-> L-Glutamate + Glyoxalate | cytosol | 2.6.1.4 | - | -
rxn02914: 3-Phosphoserine:2-oxoglutarate aminotransferase | 2-Oxoglutarate + phosphoserine <-> L-Glutamate + 3-Phosphonooxypyruvate | cytosol | 2.6.1.52 | - | -
rxn04786: L-2,4-diaminobutyrate:2-oxoglutarate 4-aminotransferase | L-Glutamate + L-Aspartate4-semialdehyde <-> 2-Oxoglutarate + L-2,4-Diaminobutyrate | cytosol | 2.6.1.76 | - | -
rxn07465: L-2,4-diaminobutanoate carboxy-lyase | H+ + L-2,4-Diaminobutyrate -> CO2 + 1,3-Propanediamine | cytosol | 4.1.1.86 | - | -
rxn01101: 3-Phospho-D-glycerate:NAD+ 2-oxidoreductase | NADH + H+ + 3-Phosphonooxypyruvate -> NAD + 3-Phosphoglycerate | cytosol | 1.1.1.95 | - | -
rxn00742: L-Cystathionine Lysteine-lyase (deaminating) | H2O + Cystathionine <-> NH3 + L-Cysteine + 2-Oxobutyrate | cytosol | 4.4.1.1 | - | -
rxn01300: ATP:L-homoserine O-phosphotransferase | ATP + L-Homoserine -> ADP + O-Phospho-L-homoserine | cytosol | 2.7.1.39 | - | -
rxn01069: O-Phospho-L-homoserine phospho-lyase (adding water) | H2O + O-Phospho-L-homoserine -> Phosphate + H+ + L-Threonine | cytosol | 4.2.3.1, 4.2.99.2 | - | -
rxn00737: L-threonine ammonia-lyase | L-Threonine -> NH3 + 2-Oxobutyrate | cytosol | 4.3.1.19 | - | -